Pathway: Aminoacyl-tRNA biosynthesis - Mycolicibacterium gilvum Spyr1
KEGG pathway msp00970
Organism: Mycolicibacterium gilvum Spyr1 (Prokaryotes > Bacteria > Actinomycetota > Mycolicibacterium)
The steps and any description are KEGG's general ones. This genome's genes are matched to them by orthology.
Class: Genetic Information Processing > Translation

Reactions:
- L-Tyrosine => L-Tyrosyl-tRNA(Tyr). ATP + L-Tyrosine + tRNA(Tyr) <=> AMP + Diphosphate + L-Tyrosyl-tRNA(Tyr) (R02918, EC 6.1.1.1). Catalysed by tyrosyl-tRNA synthetase: Mspyr1_28550.
- L-Alanine => L-Alanyl-tRNA. ATP + L-Alanine + tRNA(Ala) <=> AMP + Diphosphate + L-Alanyl-tRNA (R03038, EC 6.1.1.7). Catalysed by alanyl-tRNA synthetase: Mspyr1_31040.
- L-Arginine => L-Arginyl-tRNA(Arg). ATP + L-Arginine + tRNA(Arg) <=> AMP + Diphosphate + L-Arginyl-tRNA(Arg) (R03646, EC 6.1.1.19). Catalysed by arginyl-tRNA synthetase: Mspyr1_17280.
- L-Asparaginyl-tRNA(Asn) => L-Aspartyl-tRNA(Asn). L-Asparaginyl-tRNA(Asn) + L-Glutamate + Orthophosphate + ADP <=> L-Aspartyl-tRNA(Asn) + L-Glutamine + ATP + H2O (R04212, EC 6.3.5.6). Catalysed by aspartyl-tRNA(Asn)/glutamyl-tRNA(Gln) amidotransferase subunit A: Mspyr1_35910; aspartyl-tRNA(Asn)/glutamyl-tRNA(Gln) amidotransferase subunit B: Mspyr1_35890; aspartyl-tRNA(Asn)/glutamyl-tRNA(Gln) amidotransferase subunit C: Mspyr1_35920.
- L-Cysteine => L-Cysteinyl-tRNA(Cys). ATP + L-Cysteine + tRNA(Cys) <=> AMP + Diphosphate + L-Cysteinyl-tRNA(Cys) (R03650, EC 6.1.1.16). Catalysed by cysteinyl-tRNA synthetase: Mspyr1_47210.
- Glutaminyl-tRNA => L-Glutamyl-tRNA(Gln). Glutaminyl-tRNA + L-Glutamate + Orthophosphate + ADP <=> L-Glutamyl-tRNA(Gln) + L-Glutamine + ATP + H2O (R03905, EC 6.3.5.7). Catalysed by aspartyl-tRNA(Asn)/glutamyl-tRNA(Gln) amidotransferase subunit A: Mspyr1_35910; aspartyl-tRNA(Asn)/glutamyl-tRNA(Gln) amidotransferase subunit B: Mspyr1_35890; aspartyl-tRNA(Asn)/glutamyl-tRNA(Gln) amidotransferase subunit C: Mspyr1_35920.
- Glycine => Glycyl-tRNA(Gly). ATP + Glycine + tRNA(Gly) <=> AMP + Diphosphate + Glycyl-tRNA(Gly) (R03654, EC 6.1.1.14). Catalysed by glycyl-tRNA synthetase: Mspyr1_21560.
- L-Histidine => L-Histidyl-tRNA(His). ATP + L-Histidine + tRNA(His) <=> AMP + Diphosphate + L-Histidyl-tRNA(His) (R03655, EC 6.1.1.21). Catalysed by histidyl-tRNA synthetase: Mspyr1_31510.
- L-Isoleucine => L-Isoleucyl-tRNA(Ile). ATP + L-Isoleucine + tRNA(Ile) <=> AMP + Diphosphate + L-Isoleucyl-tRNA(Ile) (R03656, EC 6.1.1.5). Catalysed by isoleucyl-tRNA synthetase: Mspyr1_29870.
- L-Leucine => L-Leucyl-tRNA. ATP + L-Leucine + tRNA(Leu) <=> AMP + Diphosphate + L-Leucyl-tRNA (R03657, EC 6.1.1.4). Catalysed by leucyl-tRNA synthetase: Mspyr1_53210.
- L-Lysine => L-Lysyl-tRNA. ATP + L-Lysine + tRNA(Lys) <=> AMP + Diphosphate + L-Lysyl-tRNA (R03658, EC 6.1.1.6). Catalysed by lysyl-tRNA synthetase, class II: Mspyr1_28860, Mspyr1_47430.
- L-Methionine => L-Methionyl-tRNA. ATP + L-Methionine + tRNA(Met) <=> AMP + Diphosphate + L-Methionyl-tRNA (R03659, EC 6.1.1.10). Catalysed by methionyl-tRNA synthetase: Mspyr1_13330.
- L-Methionyl-tRNA + 10-Formyltetrahydrofolate <=> Tetrahydrofolate + N-Formylmethionyl-tRNA (R03940, EC 2.1.2.9). Catalysed by methionyl-tRNA formyltransferase: Mspyr1_30710.
- L-Phenylalanine => L-Phenylalanyl-tRNA(Phe). ATP + L-Phenylalanine + tRNA(Phe) <=> AMP + Diphosphate + L-Phenylalanyl-tRNA(Phe) (R03660, EC 6.1.1.20). Catalysed by phenylalanyl-tRNA synthetase alpha chain: Mspyr1_28750; phenylalanyl-tRNA synthetase beta chain: Mspyr1_28740.
- L-Proline => L-Prolyl-tRNA(Pro). ATP + L-Proline + tRNA(Pro) <=> AMP + Diphosphate + L-Prolyl-tRNA(Pro) (R03661, EC 6.1.1.15). Catalysed by prolyl-tRNA synthetase: Mspyr1_33900.
- L-Serine => L-Seryl-tRNA(Ser). ATP + L-Serine + tRNA(Ser) <=> AMP + Diphosphate + L-Seryl-tRNA(Ser) (R03662, EC 6.1.1.11). Catalysed by seryl-tRNA synthetase: Mspyr1_50370.
- L-Threonine => L-Threonyl-tRNA(Thr). ATP + L-Threonine + tRNA(Thr) <=> AMP + Diphosphate + L-Threonyl-tRNA(Thr) (R03663, EC 6.1.1.3). Catalysed by threonyl-tRNA synthetase: Ser-tRNA(Thr) hydrolase (Mspyr1_31810).
- L-Tryptophan => L-Tryptophanyl-tRNA(Trp). ATP + L-Tryptophan + tRNA(Trp) <=> AMP + Diphosphate + L-Tryptophanyl-tRNA(Trp) (R03664, EC 6.1.1.2). Catalysed by tryptophanyl-tRNA synthetase: Mspyr1_42870.
- L-Valine => L-Valyl-tRNA(Val). ATP + L-Valine + tRNA(Val) <=> AMP + Diphosphate + L-Valyl-tRNA(Val) (R03665, EC 6.1.1.9). Catalysed by valyl-tRNA synthetase: Mspyr1_20650.
- L-Aspartate => L-Aspartyl-tRNA(Asp). tRNA(Asp) + L-Aspartate + ATP <=> L-Aspartyl-tRNA(Asp) + Diphosphate + AMP (R05577, EC 6.1.1.12). Catalysed by aspartyl-tRNA synthetase: Mspyr1_31260.
- L-Glutamate => L-Glutamyl-tRNA(Glu). tRNA(Glu) + L-Glutamate + ATP <=> L-Glutamyl-tRNA(Glu) + Diphosphate + AMP (R05578, EC 6.1.1.17). Catalysed by glutamyl-tRNA synthetase: Mspyr1_35740, Mspyr1_49480.
- L-Serine => L-Seryl-tRNA(Sec). ATP + L-Serine + tRNA(Sec) <=> AMP + Diphosphate + L-Seryl-tRNA(Sec) (R08218, EC 6.1.1.11). Catalysed by seryl-tRNA synthetase: Mspyr1_50370.

Other genes on the map:
- Mspyr1_38000: tRNA-Ala [K14218]
- Mspyr1_13020: tRNA-Ala [K14218]
- Mspyr1_00110: tRNA-Ala [K14218]
- Mspyr1_19920: tRNA-Arg [K14219]
- Mspyr1_12090: tRNA-Arg [K14219]
- Mspyr1_49870: tRNA-Arg [K14219]
- Mspyr1_17270: tRNA-Arg [K14219]
- Mspyr1_21620: tRNA-Asn [K14220]
- Mspyr1_10530: tRNA-Asp [K14221]
- Mspyr1_32390: tRNA-Cys [K14222]
- Mspyr1_28980: tRNA-Cys [K14222]
- Mspyr1_13480: tRNA-Gln [K14223]
- Mspyr1_35730: tRNA-OTHER [K14223]
- Mspyr1_10520: tRNA-Glu [K14224]
- Mspyr1_35720: tRNA-Glu [K14224]
- Mspyr1_20190: tRNA-Gly [K14225]
- Mspyr1_04810: tRNA-Gly [K14225]
- Mspyr1_32380: tRNA-Gly [K14225]
- Mspyr1_19710: tRNA-His [K14226]
- Mspyr1_00090: tRNA-Ile [K14227]
- Mspyr1_00270: tRNA-Leu [K14228]
- Mspyr1_23520: tRNA-OTHER [K14228]
- Mspyr1_29190: tRNA-Leu [K14228]
- Mspyr1_17960: tRNA-Leu [K14228]
- Mspyr1_14100: tRNA-Leu [K14228]
- Mspyr1_10510: tRNA-Lys [K14229]
- Mspyr1_19690: tRNA-Lys [K14229]
- Mspyr1_45410: tRNA-Met [K14230]
- Mspyr1_39790: tRNA-Met [K14230]
- Mspyr1_21730: tRNA-Met [K14230]
- Mspyr1_37660: tRNA-Met [K14230]
- Mspyr1_10540: tRNA-Phe [K14231]
- Mspyr1_20200: tRNA-Pro [K14232]
- Mspyr1_28280: tRNA-Pro [K14232]
- Mspyr1_48160: tRNA-Pro [K14232]
- Mspyr1_49670: tRNA-Ser [K14233]
- Mspyr1_49880: tRNA-OTHER [K14233]
- Mspyr1_49030: tRNA-Ser [K14233]
- Mspyr1_49940: tRNA-Ser [K14233]
- Mspyr1_45420: tRNA-Thr [K14234]
- Mspyr1_09630: tRNA-Thr [K14234]
- Mspyr1_47750: tRNA-Thr [K14234]
- Mspyr1_45360: tRNA-Trp [K14235]
- Mspyr1_08160: tRNA-Tyr [K14236]
- Mspyr1_32400: tRNA-Val [K14237]
- Mspyr1_32360: tRNA-Val [K14237]
- Mspyr1_22250: tRNA-Val [K14237]
